Taurine and hypotaurine metabolism in Escherichia coli KTE237
Subsystem of AGORA2 Escherichia coli KTE237, a genome-scale metabolic model of Escherichia coli KTE237, version 2.01. It holds 3 reactions and 8 genes.

- L-cysteate(1-) + H+ -> CO2 + Taurine in the cytosol. 3-Sulfoalanine Carboxy-Lyase (EC 4.1.1.15, 4.1.1.29), encoded by WP_001550466.1 or WP_001295380.1. Rhea 25224; KEGG R01682; MetaNetX MNXR101032.
- L-arginine + Taurine <-> Ornithine + Taurocyamine in the cytosol. L-arginine:taurine amidinotransferase, encoded by A199_RS01695 or A199_RS10140 or A199_RS19120 or A199_RS23665 or WP_001003734.1.
- H2O + Hypotaurine + NAD+ <-> H+ + NADH + Taurine in the cytosol. Hypotaurine:NAD+ Oxidoreductase, encoded by WP_000160811.1. MetaNetX MNXR105333.